Pentose and glucuronate interconversions in Klebsiella pneumoniae subsp pneumoniae ST258 490
Subsystem of AGORA2 Klebsiella pneumoniae subsp pneumoniae ST258 490, a genome-scale metabolic model of Klebsiella pneumoniae subsp pneumoniae ST258 490, version 2.01. It holds 34 reactions and 67 genes.
Reactions are grouped by the subsystem they have in other AGORA2 strains.

reaction | equation | compartment | EC | gene rule | PMID
2DDPENGAL: 2-dehydro-3-deoxy-D-pentonate aldolase | 2-Dehydro-3-deoxy-L-pentonate <=> glycolaldehyde + Pyruvate | cytoplasm | - | WP_004151527.1 or WP_002887558.1 | -
DHDOFGA: 2-Dehydro-3-deoxy-D-fuconate glycolaldehyde | 2-Dehydro-3-deoxy-D-fuconate <=> (R)-lactaldehyde + Pyruvate | cytoplasm | - | WP_004151527.1 or WP_002887558.1 | -
LCARR: lacaldehyde reductase (R-propane-1,2-diol forming) | H+ + (R)-lactaldehyde + NADH <=> (R)-propane-1,2-diol + NAD+ | cytoplasm | 1.1.1.77 | WP_002882871.1 or WP_004151075.1 or B333_RS0110630 | -
LCARRy: Lacaldehyde reductase (R-propane-1,2-diol forming), NADPH | H+ + (R)-lactaldehyde + NADPH <=> (R)-propane-1,2-diol + NADP+ | cytoplasm | 1.1.1.21 | B333_RS0117830 | -
A5PISO: arabinose-5-phosphate isomerase | D-ribulose 5-phosphate(2-) <=> D-Arabinose 5-phosphate | cytoplasm | 5.3.1.13 | B333_RS0105315 | -
ARABDPT: ATP:D-arabinose 5-phosphotransferase | D-Arabinose + ATP <=> ADP + D-Arabinose 5-phosphate + H+ | cytoplasm | - | B333_RS0121770 or B333_RS0105735 | -
ABTDG: D-arabitol dehydrogenase | D-Arabitol + NAD+ <=> H+ + NADH + D-xylulose | cytoplasm | 1.1.1.11 | B333_RS0100355 or WP_002912678.1 or B333_RS0100355 or WP_002912678.1 | -
XYLI1: xylose isomerase | aldehydo-D-xylose <=> D-xylulose | cytoplasm | 5.3.1.5 | B333_RS0125290 or B333_RS0111420 or WP_002891476.1 or WP_002922139.1 or WP_002914200.1 or WP_002923185.1 or WP_002884631.1 or B333_RS0119210 | -
ABTOXy: L-arabinitol:NADP oxidoreductase | L-arabinitol + NADP+ <=> L-arabinose + H+ + NADPH | cytoplasm | 1.1.1.21 | - | -
ARAI: L-arabinose isomerase | L-arabinose <=> L-Ribulose | cytoplasm | 5.3.1.4 | WP_002888357.1 or B333_RS0109610 or B333_RS0118780 or B333_RS0104465 or WP_002903312.1 | -
ALTRH: altronate hydrolase | D-Altronate => 2-Dehydro-3-deoxy-D-gluconate + H2O | cytoplasm | 4.2.1.7 | WP_002917898.1 or B333_RS0101575 | -
DDGLK: 2-dehydro-3-deoxygluconokinase | 2-Dehydro-3-deoxy-D-gluconate + ATP => 2-Dehydro-3-deoxy-D-gluconate 6-phosphate + ADP + H+ | cytoplasm | 2.7.1.178, 2.7.1.45 | B333_RS0112545 | -
DGC3D2: 2-deoxy-D-gluconate 3-dehydrogenase | 2-Dehydro-3-deoxy-D-gluconate + NAD+ <=> 2,5-Diketo-3-deoxy-D-gluconate + H+ + NADH | cytoplasm | - | B333_RS0107175 or WP_002916003.1 or WP_002901621.1 or B333_RS0108570 | -
DGRNTPT: ATP:D-glucuronate 1-phosphotransferase | ATP + D-glucuronate <=> 1-Phospho-alpha-D-glucuronate + ADP | cytoplasm | - | B333_RS0100375 | -
DHGR: 2-dehydro-L-gulonate reductase (NADPH) | 2-Dehydro-L-gulonate + H+ + NADPH <=> L-Idonate + NADP+ | cytoplasm | - | WP_002908285.1 or WP_002908287.1 | -
DOGDH: 2-deoxy-D-gluconate 3-dehydrogenase | 2-Deoxy-D-gluconate + NAD+ <=> 3-Dehydro-2-deoxy-D-gluconate + H+ + NADH | cytoplasm | - | B333_RS0108570 or WP_002916003.1 or WP_002901621.1 or B333_RS0107175 | -
DRIBI: D ribose aldose ketose isomerase | D-ribose <=> D-ribulose | cytoplasm | - | B333_RS0108465 | -
RBTDG: ribitol dehydrogenase | NAD+ + D-ribitol <=> H+ + NADH + D-ribulose | cytoplasm | 1.1.1.56 | B333_RS0100370 or B333_RS0100370 | -
GLACOR: L-Galactono-1,4-lactone:oxygen 3-oxidoreductase | L-Galactono-1,4-lactone + O2 <=> L-ascorbate + Hydrogen peroxide + H+ | cytoplasm | - | WP_002883453.1 | -
GLHAH: D-Galactono-1,4-lactone hydroxyacylhydrolase | gamma-D-Galactonolactone + H2O <=> D-Galactonate + H+ | cytoplasm | - | WP_002889433.1 or WP_002910438.1 | -
GLRNTPT: ATP:D-galacturonate 1-phosphotransferase | ATP + D-Galacturonate <=> ADP + D-Galacturonate 1-phosphate | cytoplasm | - | WP_002912442.1 | -
GUI1: glucuronate isomerase (D-glucuronate) | D-glucuronate <=> D-Fructuronate | cytoplasm | 5.3.1.12 | WP_002917899.1 or B333_RS0101570 | -
MANAO: Mannonate oxidoreductase | D-Mannonate + NAD+ <=> D-Fructuronate + H+ + NADH | cytoplasm | 1.1.1.57 | B333_RS0122705 or WP_002903726.1 | -
GUI2: glucuronate isomerase (D-galacturonate) | D-Galacturonate <=> D-Tagaturonate | cytoplasm | 5.3.1.12 | WP_002917899.1 or B333_RS0101570 | -
TAGURr: tagaturonate reductase | D-Altronate + NAD+ <=> H+ + NADH + D-Tagaturonate | cytoplasm | 1.1.1.58 | B333_RS0117440 or WP_002904602.1 or B333_RS0120560 or WP_002887601.1 | -
KG6PDC: 3-keto-L-gulonate 6-phosphate decarboxylase | 3-keto-L-gulonate-6-phosphate + H+ => CO2 + L-Xylulose 5-phosphate | cytoplasm | 4.1.1.85 | B333_RS0112860 | -
RB5PE: L-ribulose-5-phosphate 3-epimerase | L-Ribulose 5-phosphate <=> L-Xylulose 5-phosphate | cytoplasm | - | 1212766.3.1245_38.peg or 1212766.3.1395_38.peg or 1212766.3.962_38.peg | -
MNNH: D-mannonate hydrolyase | D-Mannonate => 2-Dehydro-3-deoxy-D-gluconate + H2O | cytoplasm | 4.2.1.8 | WP_002912952.1 or B333_RS0100660 or WP_002918448.1 or B333_RS0105250 or B333_RS0123265 | -
PRKIN: ATP:D-ribulose-5-phosphate 1-phosphotransferase | ATP + D-ribulose 5-phosphate(2-) <=> ADP + H+ + D-Ribulose 1,5-bisphosphate | cytoplasm | 2.7.1.19 | WP_002920153.1 or B333_RS0113085 | -
RBP4E: L-ribulose-phosphate 4-epimerase | L-Ribulose 5-phosphate <=> D-xylulose 5-phosphate(2-) | cytoplasm | 5.1.3.4 | B333_RS0109605 or WP_002885687.1 or WP_002888353.1 | -
RMK2: Rhamnulokinase | ATP + L-xylulose <=> ADP + H+ + L-Xylulose 1-phosphate | cytoplasm | 2.7.1.5 | WP_002882885.1 or B333_RS0111260 | -
UCPGPT: UDP galactose:undecaprenyl-phosphate galactose phosphotransferase | Undecaprenyl phosphate + UDP-D-galactose(2-) <=> alpha-D-Galactosyl-diphosphoundecaprenol + UMP | cytoplasm | - | B333_RS01000000129200 | -
UDPG46HL: UDP-glucose 4,6-hydro-lyase (UDP-4-dehydro-6-deoxy-D-glucose-forming) | UDPglucose <=> H2O + UDP-4-dehydro-6-deoxy-D-glucose | cytoplasm | - | WP_002912952.1 or B333_RS0100660 or WP_002918448.1 or B333_RS0105250 | -
UDPGDr: UDPglucoseNAD+ oxidoreductase | H2O + 2 NAD+ + UDPglucose <=> 3 H+ + 2 NADH + UDP-D-glucuronate | cytoplasm | 1.1.1.22 | WP_004152483.1 or B333_RS0100145 | -

Genes: WP_004151527.1, WP_002887558.1, B333_RS0105315, B333_RS0100355, WP_002912678.1, WP_002917898.1, B333_RS0101575, B333_RS0121770, B333_RS0105735, WP_002888357.1, B333_RS0109610, B333_RS0118780, B333_RS0104465, WP_002903312.1, B333_RS0112545, B333_RS0107175, WP_002916003.1, WP_002901621.1, B333_RS0108570, B333_RS0100375, WP_002908285.1, WP_002908287.1, B333_RS0108465, WP_002883453.1, WP_002889433.1, WP_002910438.1, WP_002912442.1, WP_002917899.1, B333_RS0101570, B333_RS0112860, WP_002882871.1, WP_004151075.1, B333_RS0110630, B333_RS0117830, B333_RS0122705, WP_002903726.1, WP_002912952.1, B333_RS0100660, WP_002918448.1, B333_RS0105250, B333_RS0123265, WP_002920153.1, B333_RS0113085, 1212766.3.1245_38.peg, 1212766.3.1395_38.peg, 1212766.3.962_38.peg, B333_RS0109605, WP_002885687.1, WP_002888353.1, B333_RS0100370, WP_002882885.1, B333_RS0111260, B333_RS0117440, WP_002904602.1, B333_RS0120560, WP_002887601.1, B333_RS01000000129200, WP_004152483.1, B333_RS0100145, B333_RS0125290, B333_RS0111420, WP_002891476.1, WP_002922139.1, WP_002914200.1, WP_002923185.1, WP_002884631.1, B333_RS0119210